One subsystem of 17522 (SBRG/Pseudomonas_putida_GEMs), a genome-scale metabolic model of an organism or community that the file does not name: 34 reactions and 18 genes.
The model file names no subsystems; reactions are grouped by the subsystem or pathway that their identifiers have in BiGG, VMH, KEGG or MetaCyc, so a group may be only a fragment of its pathway.

- L-alanine-L-glutamate + H2O → L-Alanine + L-Glutamate in the cytosol. L alanyl gamma L glutamate peptidase (EC 3.4.13.18), encoded by PP_0980 or PP_2017.
- H2O + Two disacharide linked murein units, tripeptide crosslinked tetrapeptide (A2pm->D-ala) (middle of chain) → Two linked disacharide tetrapeptide and tripeptide murein units (uncrosslinked, middle of chain) in the compartment p. murein D D endopeptidase murein3px4p periplasm, encoded by PP_2098 or PP_3794.
- Two linked disacharide tetrapeptide and tripeptide murein units (uncrosslinked, middle of chain) → N-Acetyl-D-glucosamine(anhydrous)N-Acetylmuramyl-tripeptide + N-Acetyl-D-glucosamine(anhydrous)N-Acetylmuramyl-tetrapeptide in the compartment p. murein lytic transglycosylase murein4p3p periplasm, encoded by PP_4805 or PP_4971 or PP_2130.
- N-Acetyl-D-glucosamine(anhydrous)N-Acetylmuramyl-tripeptide + H2O → L-alanine-D-glutamate-meso-2,6-diaminoheptanedioate + N-Acetyl-D-glucosamine(anhydrous)N-Acetylmuramic acid in the compartment p. N Acetyl D glucosamine anhydrous N Acetylmuramyl tripeptide amidase periplasm, encoded by PP_4897.
- L-alanine-D-glutamate-meso-2,6-diaminoheptanedioate [compartment p] + ATP [cytosol] + H2O [cytosol] → L-alanine-D-glutamate-meso-2,6-diaminoheptanedioate [cytosol] + ADP [cytosol] + H+ [cytosol] + Phosphate [cytosol]. Tripeptide (LalaDgluMdap) transport via ABC system (periplasm), encoded by PP_4147 or PP_4148 or PP_4149 or PP_4150.
- L-alanine-D-glutamate-meso-2,6-diaminoheptanedioate + ATP + UDP-N-acetylmuramate → ADP + H+ + Phosphate + UDP-N-acetylmuramoyl-L-alanyl-D-gamma-glutamyl-meso-2,6-diaminopimelate in the cytosol. UDP N acetylmuramateL alanyl gamma D glutamyl meso diaminopimelate ligase, encoded by PP_0547.
- N-Acetyl-D-glucosamine(anhydrous)N-Acetylmuramic acid [compartment p] + H+ [compartment p] → N-Acetyl-D-glucosamine(anhydrous)N-Acetylmuramic acid [cytosol] + H+ [cytosol]. GlcNAc anhMurNAc transport in via proton symport periplasm, encoded by PP_1355.
- N-Acetyl-D-glucosamine(anhydrous)N-Acetylmuramic acid + H2O → N-Acetyl-D-glucosamine + 1,6-anhydrous-N-Acetylmuramate in the cytosol. N Acetyl D glucosamine anhydrous N Acetylmuramyl beta 1 4 N acetylglucosaminidase, encoded by PP_2145.
- 1,6-anhydrous-N-Acetylmuramate + ATP + H2O → N-acetylmuramate 6-phosphate + ADP + H+ in the cytosol. 1 6 anhydrous N Acetylmuramate kinase, encoded by 12633_00469.
- N-Acetyl-D-glucosamine(anhydrous)N-Acetylmuramyl-tripeptide [compartment p] + H+ [compartment p] → N-Acetyl-D-glucosamine(anhydrous)N-Acetylmuramyl-tripeptide [cytosol] + H+ [cytosol]. GlcNAc anhMurNAc tripeptide transport in via proton symport periplasm, encoded by PP_1355.
- N-Acetyl-D-glucosamine(anhydrous)N-Acetylmuramyl-tripeptide + H2O → L-alanine-D-glutamate-meso-2,6-diaminoheptanedioate + N-Acetyl-D-glucosamine(anhydrous)N-Acetylmuramic acid in the cytosol. N Acetyl D glucosamine anhydrous N Acetylmuramyl tripeptide amidase, encoded by PP_0789.
- N-Acetyl-D-glucosamine(anhydrous)N-Acetylmuramyl-tripeptide + H2O → N-Acetyl-D-glucosamine + 1,6-anhydrous-N-Acetylmuramyl-tripeptide in the cytosol. N Acetyl D glucosamine anhydrous N Acetylmuramyl tripeptide beta 1 4 N acetylglucosaminidase, encoded by PP_2145.
- 1,6-anhydrous-N-Acetylmuramyl-tripeptide + H2O → L-alanine-D-glutamate-meso-2,6-diaminoheptanedioate + 1,6-anhydrous-N-Acetylmuramate in the cytosol. anhydrous N Acetylmuramyl tripeptide amidase, encoded by PP_0789.
- N-Acetyl-D-glucosamine(anhydrous)N-Acetylmuramyl-tetrapeptide + H2O → L-alanine-D-glutamate-meso-2,6-diaminoheptanedioate-D-alanine + N-Acetyl-D-glucosamine(anhydrous)N-Acetylmuramic acid in the compartment p. N Acetyl D glucosamine anhydrous N Acetylmuramyl tetrapeptide amidase periplasm, encoded by PP_4897.
- L-alanine-D-glutamate-meso-2,6-diaminoheptanedioate-D-alanine + H2O → L-alanine-D-glutamate-meso-2,6-diaminoheptanedioate + D-Alanine in the compartment p. tetrapeptide L D carboxypeptidase periplasm, no gene assigned.
- L-alanine-D-glutamate-meso-2,6-diaminoheptanedioate-D-alanine [compartment p] + ATP [cytosol] + H2O [cytosol] → L-alanine-D-glutamate-meso-2,6-diaminoheptanedioate-D-alanine [cytosol] + ADP [cytosol] + H+ [cytosol] + Phosphate [cytosol]. Tetrapeptide (LalaDgluMdapDala) transport via ABC system (periplasm), encoded by PP_4147 or PP_4148 or PP_4149 or PP_4150.
- L-alanine-D-glutamate-meso-2,6-diaminoheptanedioate-D-alanine + H2O → L-alanine-D-glutamate-meso-2,6-diaminoheptanedioate + D-Alanine in the cytosol. tetrapeptide L D carboxypeptidase, encoded by PP_4799.
- L-alanine-D-glutamate-meso-2,6-diaminoheptanedioate-D-alanine + ATP + UDP-N-acetylmuramate → ADP + H+ + Phosphate + UDP-N-acetylmuramoyl-L-alanyl-D-gamma-glutamyl-meso-2,6-diaminopimelate-D-alanine in the cytosol. UDP N acetylmuramateL alanyl gamma D glutamyl meso diaminopimelate D alanine ligase, encoded by PP_0547.
- H2O + UDP-N-acetylmuramoyl-L-alanyl-D-gamma-glutamyl-meso-2,6-diaminopimelate-D-alanine → D-Alanine + UDP-N-acetylmuramoyl-L-alanyl-D-gamma-glutamyl-meso-2,6-diaminopimelate in the cytosol. UDP N acetylmuramoyl L alanyl D gamma glutamyl meso 2 6 diaminopimelate D alanine L D carboxypeptidase, encoded by PP_4799.
- N-Acetyl-D-glucosamine(anhydrous)N-Acetylmuramyl-tetrapeptide + H2O → D-Alanine + N-Acetyl-D-glucosamine(anhydrous)N-Acetylmuramyl-tripeptide in the compartment p. N Acetyl D glucosamine anhydrous N Acetylmuramyl tetrapeptide L D carboxypeptidase periplasmic, no gene assigned.
- N-Acetyl-D-glucosamine(anhydrous)N-Acetylmuramyl-tetrapeptide [compartment p] + H+ [compartment p] → N-Acetyl-D-glucosamine(anhydrous)N-Acetylmuramyl-tetrapeptide [cytosol] + H+ [cytosol]. GlcNAc anhMurNAc tetrapeptide transport in via proton symport periplasm, encoded by PP_1355.
- N-Acetyl-D-glucosamine(anhydrous)N-Acetylmuramyl-tetrapeptide + H2O → L-alanine-D-glutamate-meso-2,6-diaminoheptanedioate-D-alanine + N-Acetyl-D-glucosamine(anhydrous)N-Acetylmuramic acid in the cytosol. N Acetyl D glucosamine anhydrous N Acetylmuramyl tetrapeptide amidase, encoded by PP_0789.
- N-Acetyl-D-glucosamine(anhydrous)N-Acetylmuramyl-tetrapeptide + H2O → D-Alanine + N-Acetyl-D-glucosamine(anhydrous)N-Acetylmuramyl-tripeptide in the cytosol. N Acetyl D glucosamine anhydrous N Acetylmuramyl tetrapeptide L D carboxypeptidase, encoded by PP_4799.
- N-Acetyl-D-glucosamine(anhydrous)N-Acetylmuramyl-tetrapeptide + H2O → N-Acetyl-D-glucosamine + 1,6-anhydrous-N-Acetylmuramyl-tetrapeptide in the cytosol. N Acetyl D glucosamine anhydrous N Acetylmuramyl tetrapeptide beta 1 4 N acetylglucosaminidase, encoded by PP_2145.
- 1,6-anhydrous-N-Acetylmuramyl-tetrapeptide + H2O → L-alanine-D-glutamate-meso-2,6-diaminoheptanedioate-D-alanine + 1,6-anhydrous-N-Acetylmuramate in the cytosol. anhydrous N Acetylmuramyl tetrapeptide amidase, encoded by PP_0789.
- 1,6-anhydrous-N-Acetylmuramyl-tetrapeptide + H2O → D-Alanine + 1,6-anhydrous-N-Acetylmuramyl-tripeptide in the cytosol. anhydrous N Acetylmuramyl tetrapeptide L D carboxypeptidase, encoded by PP_4799.
- H2O + Two disacharide linked murein units, pentapeptide crosslinked tetrapeptide (A2pm->D-ala) (middle of chain) → Two linked disacharide pentapeptide and tetrapeptide murein units (uncrosslinked, middle of chain) in the compartment p. murein D D endopeptidase murein5px4p periplasm, encoded by PP_2098 or PP_3794.
- H2O + Three disacharide linked murein units (tetrapeptide crosslinked tetrapeptide (A2pm->D-ala) & tetrapeptide corsslinked tetrapeptide (A2pm->D-ala)) (middle of chain) → Three disacharide linked murein units (tetrapeptide crosslinked tetrapeptide (A2pm->D-ala), one uncrosslinked tetrapaptide) (middle of chain) in the compartment p. murein D D endopeptidase murein4px4px4p periplasm, encoded by PP_2098 or PP_3794.
- Three disacharide linked murein units (tetrapeptide crosslinked tetrapeptide (A2pm->D-ala), one uncrosslinked tetrapaptide) (middle of chain) → N-Acetyl-D-glucosamine(anhydrous)N-Acetylmuramyl-tetrapeptide + Two disacharide linked murein units, tetrapeptide corsslinked tetrapeptide (A2pm->D-ala) (middle of chain) in the compartment p. murein lytic transglycosylase murein4px4p4p periplasm, encoded by PP_4805 or PP_4971 or PP_2130.
- H2O + Two disacharide linked murein units, tetrapeptide corsslinked tetrapeptide (A2pm->D-ala) (middle of chain) → Two linked disacharide tetrapeptide murein units (uncrosslinked, middle of chain) in the compartment p. murein D D endopeptidase murein4px4p periplasm, encoded by PP_2098 or PP_3794.
- Two linked disacharide tetrapeptide murein units (uncrosslinked, middle of chain) → 2 N-Acetyl-D-glucosamine(anhydrous)N-Acetylmuramyl-tetrapeptide in the compartment p. murein lytic transglycosylase murein4p4p periplasm, encoded by PP_4805 or PP_2130 or PP_4971.
- H2O + Two disacharide linked murein units, tripeptide crosslinked tripeptide (A2pm->A2pm) (middle of chain) → Two linked disacharide tripeptide murein units (uncrosslinked, middle of chain) in the compartment p. murein L D endopeptidase murein3px3p periplasm, no gene assigned.
- Two linked disacharide tripeptide murein units (uncrosslinked, middle of chain) → 2 N-Acetyl-D-glucosamine(anhydrous)N-Acetylmuramyl-tripeptide in the compartment p. murein lytic transglycosylase murein3p3p periplasm, encoded by PP_4805 or PP_4971 or PP_2130.
- H2O + Two disacharide linked murein units, pentapeptide corsslinked tripeptide (A2pm->A2pm) (middle of chain) → Two linked disacharide pentapeptide and tripeptide murein units (uncrosslinked, middle of chain) in the compartment p. murein L D endopeptidase murein5px3p periplasm, no gene assigned.

Subsystem: Murein Recycling